# Fatty acid metabolism - Neisseria zoodegmatis
KEGG pathway nzo01212
Organism: Neisseria zoodegmatis (Prokaryotes > Bacteria > Betaproteobacteria > Neisseria)
The steps and any description are KEGG's general ones. This genome's genes are matched to them by orthology.
Class: Pathway map

Fatty acid biosynthesis, elongation (module M00083, complete in this genome)
Step 1: Acetyl-[acyl-carrier protein] + Malonyl-[acyl-carrier protein] => Acetoacetyl-[acp]. Acetyl-[acyl-carrier protein] + Malonyl-[acyl-carrier protein] <=> Acetoacetyl-[acp] + CO2 + Acyl-carrier protein (R04355, EC 2.3.1.179, 2.3.1.41). Catalysed by 3-oxoacyl-[acyl-carrier-protein] synthase I: fabF2_1 (SAMEA4504057_1214), fabF2_2 (SAMEA4504057_1275); 3-oxoacyl-[acyl-carrier-protein] synthase II: fabF (SAMEA4504057_0575), fabF2_3 (SAMEA4504057_1405).
Step 2: Acetoacetyl-[acp] => (3R)-3-Hydroxybutanoyl-[acyl-carrier protein]. (3R)-3-Hydroxybutanoyl-[acyl-carrier protein] + NADP+ <=> Acetoacetyl-[acp] + NADPH + H+ (R04533, EC 1.1.1.100). Catalysed by 3-oxoacyl-[acyl-carrier protein] reductase: fabG-1_1 (SAMEA4504057_1406), fabG_2 (SAMEA4504057_1805), fabG_3 (SAMEA4504057_1817).
Step 3: (3R)-3-Hydroxybutanoyl-[acyl-carrier protein] => But-2-enoyl-[acyl-carrier protein]. (3R)-3-Hydroxybutanoyl-[acyl-carrier protein] <=> But-2-enoyl-[acyl-carrier protein] + H2O (R04428, EC 4.2.1.59). Catalysed by 3-hydroxyacyl-[acyl-carrier-protein] dehydratase: fabZ (SAMEA4504057_0486).
Step 4: But-2-enoyl-[acyl-carrier protein] => Butyryl-[acp]. Butyryl-[acp] + NAD+ <=> But-2-enoyl-[acyl-carrier protein] + NADH + H+ (R04429, EC 1.3.1.9). Catalysed by enoyl-[acyl-carrier protein] reductase I: fabI (SAMEA4504057_0907). Alternatively: Butyryl-[acp] + NADP+ <=> But-2-enoyl-[acyl-carrier protein] + NADPH + H+ (R04430, EC 1.3.1.10). Catalysed by enoyl-[acyl-carrier protein] reductase I: fabI.
Step 5: Butyryl-[acp] + Malonyl-[acyl-carrier protein] => 3-Oxohexanoyl-[acp]. Butyryl-[acp] + Malonyl-[acyl-carrier protein] <=> 3-Oxohexanoyl-[acp] + CO2 + Acyl-carrier protein (R04952, EC 2.3.1.179, 2.3.1.41). Catalysed by 3-oxoacyl-[acyl-carrier-protein] synthase I: fabF2_1, fabF2_2; 3-oxoacyl-[acyl-carrier-protein] synthase II: fabF, fabF2_3.
Step 6: 3-Oxohexanoyl-[acp] => (3R)-3-Hydroxyhexanoyl-[acyl-carrier protein]. (3R)-3-Hydroxyhexanoyl-[acyl-carrier protein] + NADP+ <=> 3-Oxohexanoyl-[acp] + NADPH + H+ (R04953, EC 1.1.1.100). Catalysed by 3-oxoacyl-[acyl-carrier protein] reductase: fabG-1_1, fabG_2, fabG_3.
Step 7: (3R)-3-Hydroxyhexanoyl-[acyl-carrier protein] => trans-Hex-2-enoyl-[acp]. (3R)-3-Hydroxyhexanoyl-[acyl-carrier protein] <=> trans-Hex-2-enoyl-[acp] + H2O (R04954, EC 4.2.1.59). Catalysed by 3-hydroxyacyl-[acyl-carrier-protein] dehydratase: fabZ.
Step 8: trans-Hex-2-enoyl-[acp] => Hexanoyl-[acp]. Hexanoyl-[acp] + NAD+ <=> trans-Hex-2-enoyl-[acp] + NADH + H+ (R04955, EC 1.3.1.9). Catalysed by enoyl-[acyl-carrier protein] reductase I: fabI. Alternatively: Hexanoyl-[acp] + NADP+ <=> trans-Hex-2-enoyl-[acp] + NADPH + H+ (R04956, EC 1.3.1.10). Catalysed by enoyl-[acyl-carrier protein] reductase I: fabI.
Step 9: Hexanoyl-[acp] + Malonyl-[acyl-carrier protein] => 3-Oxooctanoyl-[acp]. Hexanoyl-[acp] + Malonyl-[acyl-carrier protein] <=> 3-Oxooctanoyl-[acp] + CO2 + Acyl-carrier protein (R04957, EC 2.3.1.179, 2.3.1.41). Catalysed by 3-oxoacyl-[acyl-carrier-protein] synthase I: fabF2_1, fabF2_2; 3-oxoacyl-[acyl-carrier-protein] synthase II: fabF, fabF2_3.
Step 10: 3-Oxooctanoyl-[acp] => (3R)-3-Hydroxyoctanoyl-[acyl-carrier protein]. (3R)-3-Hydroxyoctanoyl-[acyl-carrier protein] + NADP+ <=> 3-Oxooctanoyl-[acp] + NADPH + H+ (R04536, EC 1.1.1.100). Catalysed by 3-oxoacyl-[acyl-carrier protein] reductase: fabG-1_1, fabG_2, fabG_3.
Step 11: (3R)-3-Hydroxyoctanoyl-[acyl-carrier protein] => trans-Oct-2-enoyl-[acp]. (3R)-3-Hydroxyoctanoyl-[acyl-carrier protein] <=> trans-Oct-2-enoyl-[acp] + H2O (R04537, EC 4.2.1.59). Catalysed by 3-hydroxyacyl-[acyl-carrier-protein] dehydratase: fabZ.
Step 12: trans-Oct-2-enoyl-[acp] => Octanoyl-[acp]. Octanoyl-[acp] + NAD+ <=> trans-Oct-2-enoyl-[acp] + NADH + H+ (R04958, EC 1.3.1.9). Catalysed by enoyl-[acyl-carrier protein] reductase I: fabI. Alternatively: Octanoyl-[acp] + NADP+ <=> trans-Oct-2-enoyl-[acp] + NADPH + H+ (R04959, EC 1.3.1.10). Catalysed by enoyl-[acyl-carrier protein] reductase I: fabI.
Step 13: Octanoyl-[acp] + Malonyl-[acyl-carrier protein] => 3-Oxodecanoyl-[acp]. Octanoyl-[acp] + Malonyl-[acyl-carrier protein] <=> 3-Oxodecanoyl-[acp] + CO2 + Acyl-carrier protein (R04960, EC 2.3.1.179, 2.3.1.41). Catalysed by 3-oxoacyl-[acyl-carrier-protein] synthase I: fabF2_1, fabF2_2; 3-oxoacyl-[acyl-carrier-protein] synthase II: fabF, fabF2_3.
Step 14: 3-Oxodecanoyl-[acp] => (3R)-3-Hydroxydecanoyl-[acyl-carrier protein]. (3R)-3-Hydroxydecanoyl-[acyl-carrier protein] + NADP+ <=> 3-Oxodecanoyl-[acp] + NADPH (R04534, EC 1.1.1.100). Catalysed by 3-oxoacyl-[acyl-carrier protein] reductase: fabG-1_1, fabG_2, fabG_3.
Step 15: (3R)-3-Hydroxydecanoyl-[acyl-carrier protein] => trans-Dec-2-enoyl-[acp]. (3R)-3-Hydroxydecanoyl-[acyl-carrier protein] <=> trans-Dec-2-enoyl-[acp] + H2O (R04535, EC 4.2.1.59). Catalysed by 3-hydroxyacyl-[acyl-carrier-protein] dehydratase: fabZ.
Step 16: trans-Dec-2-enoyl-[acp] => Decanoyl-[acp]. Decanoyl-[acp] + NAD+ <=> trans-Dec-2-enoyl-[acp] + NADH + H+ (R04961, EC 1.3.1.9). Catalysed by enoyl-[acyl-carrier protein] reductase I: fabI. Alternatively: Decanoyl-[acp] + NADP+ <=> trans-Dec-2-enoyl-[acp] + NADPH + H+ (R04962, EC 1.3.1.10). Catalysed by enoyl-[acyl-carrier protein] reductase I: fabI.
Step 17: Decanoyl-[acp] + Malonyl-[acyl-carrier protein] => 3-Oxododecanoyl-[acp]. Decanoyl-[acp] + Malonyl-[acyl-carrier protein] <=> 3-Oxododecanoyl-[acp] + CO2 + Acyl-carrier protein (R04963, EC 2.3.1.179, 2.3.1.41). Catalysed by 3-oxoacyl-[acyl-carrier-protein] synthase I: fabF2_1, fabF2_2; 3-oxoacyl-[acyl-carrier-protein] synthase II: fabF, fabF2_3.
Step 18: 3-Oxododecanoyl-[acp] => (3R)-3-Hydroxydodecanoyl-[acyl-carrier protein]. (3R)-3-Hydroxydodecanoyl-[acyl-carrier protein] + NADP+ <=> 3-Oxododecanoyl-[acp] + NADPH + H+ (R04964, EC 1.1.1.100). Catalysed by 3-oxoacyl-[acyl-carrier protein] reductase: fabG-1_1, fabG_2, fabG_3.
Step 19: (3R)-3-Hydroxydodecanoyl-[acyl-carrier protein] => trans-Dodec-2-enoyl-[acp]. (3R)-3-Hydroxydodecanoyl-[acyl-carrier protein] <=> trans-Dodec-2-enoyl-[acp] + H2O (R04965, EC 4.2.1.59). Catalysed by 3-hydroxyacyl-[acyl-carrier-protein] dehydratase: fabZ.
Step 20: trans-Dodec-2-enoyl-[acp] => Dodecanoyl-[acyl-carrier protein]. Dodecanoyl-[acyl-carrier protein] + NAD+ <=> trans-Dodec-2-enoyl-[acp] + NADH + H+ (R04724, EC 1.3.1.9). Catalysed by enoyl-[acyl-carrier protein] reductase I: fabI. Alternatively: Dodecanoyl-[acyl-carrier protein] + NADP+ <=> trans-Dodec-2-enoyl-[acp] + NADPH + H+ (R04725, EC 1.3.1.10). Catalysed by enoyl-[acyl-carrier protein] reductase I: fabI.
Step 21: Dodecanoyl-[acyl-carrier protein] + Malonyl-[acyl-carrier protein] => 3-Oxotetradecanoyl-[acp]. Dodecanoyl-[acyl-carrier protein] + Malonyl-[acyl-carrier protein] <=> 3-Oxotetradecanoyl-[acp] + CO2 + Acyl-carrier protein (R04726, EC 2.3.1.179, 2.3.1.41). Catalysed by 3-oxoacyl-[acyl-carrier-protein] synthase I: fabF2_1, fabF2_2; 3-oxoacyl-[acyl-carrier-protein] synthase II: fabF, fabF2_3.
Step 22: 3-Oxotetradecanoyl-[acp] => (3R)-3-Hydroxytetradecanoyl-[acyl-carrier protein]. (3R)-3-Hydroxytetradecanoyl-[acyl-carrier protein] + NADP+ <=> 3-Oxotetradecanoyl-[acp] + NADPH + H+ (R04566, EC 1.1.1.100). Catalysed by 3-oxoacyl-[acyl-carrier protein] reductase: fabG-1_1, fabG_2, fabG_3.
Step 23: (3R)-3-Hydroxytetradecanoyl-[acyl-carrier protein] => trans-Tetradec-2-enoyl-[acp]. (3R)-3-Hydroxytetradecanoyl-[acyl-carrier protein] <=> trans-Tetradec-2-enoyl-[acp] + H2O (R04568, EC 4.2.1.59). Catalysed by 3-hydroxyacyl-[acyl-carrier-protein] dehydratase: fabZ.
Step 24: trans-Tetradec-2-enoyl-[acp] => Tetradecanoyl-[acp]. Tetradecanoyl-[acp] + NAD+ <=> trans-Tetradec-2-enoyl-[acp] + NADH + H+ (R04966, EC 1.3.1.9). Catalysed by enoyl-[acyl-carrier protein] reductase I: fabI. Alternatively: Tetradecanoyl-[acp] + NADP+ <=> trans-Tetradec-2-enoyl-[acp] + NADPH + H+ (R04967, EC 1.3.1.10). Catalysed by enoyl-[acyl-carrier protein] reductase I: fabI.
Step 25: Tetradecanoyl-[acp] + Malonyl-[acyl-carrier protein] => 3-Oxohexadecanoyl-[acp]. Tetradecanoyl-[acp] + Malonyl-[acyl-carrier protein] <=> 3-Oxohexadecanoyl-[acp] + CO2 + Acyl-carrier protein (R04968, EC 2.3.1.179, 2.3.1.41). Catalysed by 3-oxoacyl-[acyl-carrier-protein] synthase I: fabF2_1, fabF2_2; 3-oxoacyl-[acyl-carrier-protein] synthase II: fabF, fabF2_3.
Step 26: 3-Oxohexadecanoyl-[acp] => (3R)-3-Hydroxypalmitoyl-[acyl-carrier protein]. (3R)-3-Hydroxypalmitoyl-[acyl-carrier protein] + NADP+ <=> 3-Oxohexadecanoyl-[acp] + NADPH + H+ (R04543, EC 1.1.1.100). Catalysed by 3-oxoacyl-[acyl-carrier protein] reductase: fabG-1_1, fabG_2, fabG_3.
Step 27: (3R)-3-Hydroxypalmitoyl-[acyl-carrier protein] => trans-Hexadec-2-enoyl-[acp]. (3R)-3-Hydroxypalmitoyl-[acyl-carrier protein] <=> trans-Hexadec-2-enoyl-[acp] + H2O (R04544, EC 4.2.1.59). Catalysed by 3-hydroxyacyl-[acyl-carrier-protein] dehydratase: fabZ.
Step 28: trans-Hexadec-2-enoyl-[acp] => Hexadecanoyl-[acp]. Hexadecanoyl-[acp] + NAD+ <=> trans-Hexadec-2-enoyl-[acp] + NADH + H+ (R04969, EC 1.3.1.9). Catalysed by enoyl-[acyl-carrier protein] reductase I: fabI. Alternatively: Hexadecanoyl-[acp] + NADP+ <=> trans-Hexadec-2-enoyl-[acp] + NADPH + H+ (R04970, EC 1.3.1.10). Catalysed by enoyl-[acyl-carrier protein] reductase I: fabI.

Fatty acid biosynthesis, initiation (module M00082, complete in this genome)
Step 1: Acetyl-CoA => Malonyl-CoA. ATP + Acetyl-CoA + HCO3- <=> ADP + Orthophosphate + Malonyl-CoA (R00742, EC 6.4.1.2). Catalysed by acetyl-CoA carboxylase, biotin carboxylase subunit: accC (SAMEA4504057_0423); acetyl-CoA carboxylase carboxyl transferase subunit alpha: accA (SAMEA4504057_1572); acetyl-CoA carboxylase carboxyl transferase subunit beta: accD (SAMEA4504057_0710); acetyl-CoA carboxylase biotin carboxyl carrier protein: accB (SAMEA4504057_0424).
Step 2: Malonyl-CoA => Malonyl-[acyl-carrier protein]. Malonyl-CoA + Acyl-carrier protein <=> CoA + Malonyl-[acyl-carrier protein] (R01626, EC 2.3.1.39). Catalysed by [acyl-carrier-protein] S-malonyltransferase: fabD (SAMEA4504057_0892), SAMEA4504057_1586.
Step 3: From the substrate of step 1: Acetyl-CoA => Acetyl-[acyl-carrier protein]. Reaction R01624. No gene is listed for this step.
Step 4: Acetyl-[acyl-carrier protein] + Malonyl-[acyl-carrier protein] => Acetoacetyl-[acp]. Reaction R04355 (fabF2_1, fabF2_2, fabF, fabF2_3), as in step 1 of module M00083.
  Alternative to steps 3-4: Acetyl-CoA + Malonyl-[acyl-carrier protein] => Acetoacetyl-[acp]. Acetyl-CoA + Malonyl-[acyl-carrier protein] <=> Acetoacetyl-[acp] + CoA + CO2 (R10707, EC 2.3.1.180). Catalysed by 3-oxoacyl-[acyl-carrier-protein] synthase III: fabH_1 (SAMEA4504057_0894), fabH_2 (SAMEA4504057_1208).

Further reactions
  Hexadecanoic acid => Palmitoyl-CoA. ATP + Hexadecanoic acid + CoA <=> AMP + Palmitoyl-CoA + Diphosphate (R01280, EC 6.2.1.3). Catalysed by long-chain-fatty-acid---CoA ligase: fadD (SAMEA4504057_0950).
  Hexadecanoyl-[acp] => 3-Oxostearoyl-[acp]. Hexadecanoyl-[acp] + Malonyl-[acyl-carrier protein] <=> 3-Oxostearoyl-[acp] + Acyl-carrier protein + CO2 (R07762, EC 2.3.1.179, 2.3.1.41). Catalysed by 3-oxoacyl-[acyl-carrier-protein] synthase I: fabF2_1, fabF2_2; 3-oxoacyl-[acyl-carrier-protein] synthase II: fabF, fabF2_3.
  3-Oxostearoyl-[acp] => (3R)-3-Hydroxyoctadecanoyl-[acyl-carrier protein]. 3-Oxostearoyl-[acp] + NADPH + H+ <=> (3R)-3-Hydroxyoctadecanoyl-[acyl-carrier protein] + NADP+ (R07763, EC 1.1.1.100). Catalysed by 3-oxoacyl-[acyl-carrier protein] reductase: fabG-1_1, fabG_2, fabG_3.
  (3R)-3-Hydroxyoctadecanoyl-[acyl-carrier protein] => (2E)-Octadecenoyl-[acp]. (3R)-3-Hydroxyoctadecanoyl-[acyl-carrier protein] <=> (2E)-Octadecenoyl-[acp] + H2O (R07764, EC 2.3.1.-, 4.2.1.-). Catalysed by 3-hydroxyacyl-[acyl-carrier-protein] dehydratase: fabZ.
  (2E)-Octadecenoyl-[acp] => Octadecanoyl-[acyl-carrier protein]. (2E)-Octadecenoyl-[acp] + NADH + H+ <=> Octadecanoyl-[acyl-carrier protein] + NAD+ (R07765, EC 1.3.1.9). Catalysed by enoyl-[acyl-carrier protein] reductase I: fabI.

Modules complete in this genome
  beta-Oxidation, acyl-CoA synthesis (M00086)
  Fatty acid biosynthesis, initiation (M00082)
  Fatty acid biosynthesis, elongation (M00083)
